Carbon metabolism - Chlamydia muridarum Nigg
KEGG pathway cmu01200
Organism: Chlamydia muridarum Nigg (Prokaryotes > Bacteria > Chlamydiota > Chlamydia)
Derived from the reference map by orthology, which does not show that the pathway is active here.
Class: Pathway map

Carbon metabolism is the most basic aspect of life. This map presents an overall view of central carbon metabolism, where the number of carbons is shown for each compound denoted by a circle, excluding a cofactor (CoA, CoM, THF, or THMPT) that is replaced by an asterisk. The map contains carbon utilization pathways of glycolysis (map00010), pentose phosphate pathway (map00030), and citrate cycle (map00020), and six known carbon fixation pathways (map00710 and map00720) as well as some pathways of methane metabolism (map00680). The six carbon fixation pathways are: (1) reductive pentose phosphate cycle (Calvin cycle) in plants and cyanobacteria that perform oxygenic photosynthesis, (2) reductive citrate cycle in photosynthetic green sulfur bacteria and some chemolithoautotrophs, (3) 3-hydroxypropionate bi-cycle in photosynthetic green nonsulfur bacteria, two variants of 4-hydroxybutyrate pathways in Crenarchaeota called (4) hydroxypropionate-hydroxybutyrate cycle and (5) dicarboxylate-hydroxybutyrate cycle, and (6) reductive acetyl-CoA pathway in methanogenic bacteria.

[Pentose phosphate pathway (Pentose phosphate cycle) (module M00004, complete in this genome)]
1) beta-D-Glucose 6-phosphate => D-Glucono-1,5-lactone 6-phosphate. beta-D-Glucose 6-phosphate + NADP+ <=> D-Glucono-1,5-lactone 6-phosphate + NADPH + H+ (R02736, EC 1.1.1.363, 1.1.1.49). Catalysed by glucose-6-phosphate 1-dehydrogenase: zwf (TC_0457). Alternatively: beta-D-Glucose 6-phosphate + NAD+ <=> D-Glucono-1,5-lactone 6-phosphate + NADH + H+ (R10907, EC 1.1.1.363). Catalysed by glucose-6-phosphate 1-dehydrogenase: zwf.
2) D-Glucono-1,5-lactone 6-phosphate => 6-Phospho-D-gluconate. D-Glucono-1,5-lactone 6-phosphate + H2O <=> 6-Phospho-D-gluconate (R02035, EC 3.1.1.31). Catalysed by 6-phosphogluconolactonase: TC_0458.
3) 6-Phospho-D-gluconate => D-Ribulose 5-phosphate. 6-Phospho-D-gluconate + NADP+ <=> D-Ribulose 5-phosphate + CO2 + NADPH + H+ (R01528, EC 1.1.1.44). Catalysed by 6-phosphogluconate dehydrogenase: pgd (TC_0333). Alternatively: 6-Phospho-D-gluconate + NAD+ <=> D-Ribulose 5-phosphate + CO2 + NADH + H+ (R10221, EC 1.1.1.343). Catalysed by 6-phosphogluconate dehydrogenase: pgd.
4) D-Ribulose 5-phosphate <=> D-Xylulose 5-phosphate (R01529, EC 5.1.3.1). Catalysed by ribulose-phosphate 3-epimerase: rpe (TC_0397).
5) From the product of step 3: D-Ribulose 5-phosphate <=> D-Ribose 5-phosphate. D-Ribose 5-phosphate <=> D-Ribulose 5-phosphate (R01056, EC 5.3.1.6). Catalysed by ribose 5-phosphate isomerase A: rpiA (TC_0485).
6) D-Ribose 5-phosphate + D-Xylulose 5-phosphate <=> Sedoheptulose 7-phosphate + D-Glyceraldehyde 3-phosphate. Sedoheptulose 7-phosphate + D-Glyceraldehyde 3-phosphate <=> D-Ribose 5-phosphate + D-Xylulose 5-phosphate (R01641, EC 2.2.1.1). Catalysed by transketolase: tkt (TC_0131).
7) Sedoheptulose 7-phosphate + D-Glyceraldehyde 3-phosphate <=> D-Erythrose 4-phosphate + D-Fructose 6-phosphate (R08575, EC 2.2.1.2). Catalysed by transaldolase: tal (TC_0587).
8) D-Erythrose 4-phosphate + D-Xylulose 5-phosphate <=> D-Fructose 6-phosphate + D-Glyceraldehyde 3-phosphate. D-Fructose 6-phosphate + D-Glyceraldehyde 3-phosphate <=> D-Erythrose 4-phosphate + D-Xylulose 5-phosphate (R01067, EC 2.2.1.1). Catalysed by transketolase: tkt.
9) D-Fructose 6-phosphate <=> alpha-D-Glucose 6-phosphate. alpha-D-Glucose 6-phosphate <=> D-Fructose 6-phosphate (R13199, EC 5.3.1.9). Catalysed by glucose-6-phosphate isomerase: pgi (TC_0657).
10) alpha-D-Glucose 6-phosphate <=> beta-D-Glucose 6-phosphate (R02739, EC 5.3.1.9). Catalysed by glucose-6-phosphate isomerase: pgi.

[Glycolysis, core module involving three-carbon compounds (module M00002, complete in this genome)]
1) Glycerone phosphate <=> D-Glyceraldehyde 3-phosphate. D-Glyceraldehyde 3-phosphate <=> Glycerone phosphate (R01015, EC 5.3.1.1). Catalysed by triosephosphate isomerase (TIM): tpi (TC_0604).
2) D-Glyceraldehyde 3-phosphate <=> 3-Phospho-D-glyceroyl phosphate. D-Glyceraldehyde 3-phosphate + Orthophosphate + NAD+ <=> 3-Phospho-D-glyceroyl phosphate + NADH + H+ (R01061, EC 1.2.1.12). Catalysed by glyceraldehyde 3-phosphate dehydrogenase (phosphorylating): gap (TC_0792).
3) 3-Phospho-D-glyceroyl phosphate <=> 3-Phospho-D-glycerate. ATP + 3-Phospho-D-glycerate <=> ADP + 3-Phospho-D-glyceroyl phosphate (R01512, EC 2.7.2.3). Catalysed by phosphoglycerate kinase: pgk (TC_0065).
4) 3-Phospho-D-glycerate <=> 2-Phospho-D-glycerate. 2-Phospho-D-glycerate <=> 3-Phospho-D-glycerate (R01518, EC 5.4.2.11). Catalysed by 2,3-bisphosphoglycerate-dependent phosphoglycerate mutase: gpmA (TC_0095).
5) 2-Phospho-D-glycerate <=> Phosphoenolpyruvate. 2-Phospho-D-glycerate <=> Phosphoenolpyruvate + H2O (R00658, EC 4.2.1.11). Catalysed by enolase 1/2/3: eno (TC_0876).
6) Phosphoenolpyruvate => Pyruvate. ATP + Pyruvate <=> ADP + Phosphoenolpyruvate (R00200, EC 2.7.1.40). Catalysed by pyruvate kinase: pyk (TC_0609).

[Citrate cycle, second carbon oxidation, 2-oxoglutarate => oxaloacetate (module M00011, complete in this genome)]
1) 2-Oxoglutarate + Enzyme N6-(lipoyl)lysine => [Dihydrolipoyllysine-residue succinyltransferase] S-succinyldihydrolipoyllysine. 2-Oxoglutarate + Thiamin diphosphate <=> 3-Carboxy-1-hydroxypropyl-ThPP + CO2 (R00621, EC 1.2.4.2). Catalysed by 2-oxoglutarate dehydrogenase E1 component: sucA (TC_0324). Then: 3-Carboxy-1-hydroxypropyl-ThPP + Enzyme N6-(lipoyl)lysine <=> [Dihydrolipoyllysine-residue succinyltransferase] S-succinyldihydrolipoyllysine + Thiamin diphosphate (R03316, EC 1.2.4.2). Catalysed by 2-oxoglutarate dehydrogenase E1 component: sucA. Alternatively: 2-Oxoglutarate + Enzyme N6-(lipoyl)lysine <=> [Dihydrolipoyllysine-residue succinyltransferase] S-succinyldihydrolipoyllysine + CO2 (R01700, EC 1.2.4.2). Catalysed by 2-oxoglutarate dehydrogenase E1 component: sucA.
2) [Dihydrolipoyllysine-residue succinyltransferase] S-succinyldihydrolipoyllysine => Succinyl-CoA + Enzyme N6-(dihydrolipoyl)lysine. Succinyl-CoA + Enzyme N6-(dihydrolipoyl)lysine <=> CoA + [Dihydrolipoyllysine-residue succinyltransferase] S-succinyldihydrolipoyllysine (R02570, EC 2.3.1.61). Catalysed by 2-oxoglutarate dehydrogenase E2 component (dihydrolipoamide succinyltransferase): sucB (TC_0325), TC_0680.
3) Enzyme N6-(dihydrolipoyl)lysine => Enzyme N6-(lipoyl)lysine. Enzyme N6-(dihydrolipoyl)lysine + NAD+ <=> Enzyme N6-(lipoyl)lysine + NADH + H+ (R07618, EC 1.8.1.4). Catalysed by dihydrolipoyl dehydrogenase: TC_0846.
4) Succinyl-CoA <=> Succinate. ATP + Succinate + CoA <=> ADP + Orthophosphate + Succinyl-CoA (R00405, EC 6.2.1.5). Catalysed by succinyl-CoA synthetase alpha subunit: sucD (TC_0209); succinyl-CoA synthetase beta subunit: sucC (TC_0208).
5) Succinate <=> Fumarate. Quinone + Succinate <=> Hydroquinone + Fumarate (R02164, EC 1.3.5.1). Catalysed by succinate dehydrogenase flavoprotein subunit: sdhA (TC_0881); succinate dehydrogenase iron-sulfur subunit: sdhB (TC_0880); succinate dehydrogenase cytochrome b subunit: TC_0882.
6) Fumarate <=> (S)-Malate. (S)-Malate <=> Fumarate + H2O (R01082, EC 4.2.1.2). Catalysed by fumarate hydratase, class II: fumC (TC_0244).
7) (S)-Malate <=> Oxaloacetate. (S)-Malate + NAD+ <=> Oxaloacetate + NADH + H+ (R00342, EC 1.1.1.37). Catalysed by malate dehydrogenase: mdh (TC_0655).

[Reductive pentose phosphate cycle (Calvin cycle) (module M00165, partly present)]
1) CO2 + D-Ribulose 1,5-bisphosphate => 3-Phospho-D-glycerate. Reaction R00024. No gene is listed for this step.
2) 3-Phospho-D-glycerate <=> 3-Phospho-D-glyceroyl phosphate. Reaction R01512 (pgk), as in step 3 of module M00002.
3) 3-Phospho-D-glyceroyl phosphate <=> D-Glyceraldehyde 3-phosphate. Reaction R01061 (gap), as in step 2 of module M00002.
4) D-Glyceraldehyde 3-phosphate <=> Glycerone phosphate. Reaction R01015 (tpi), as in step 1 of module M00002.
5) D-Glyceraldehyde 3-phosphate + Glycerone phosphate <=> D-Fructose 1,6-bisphosphate. D-Fructose 1,6-bisphosphate <=> Glycerone phosphate + D-Glyceraldehyde 3-phosphate (R01068, EC 4.1.2.13). Catalysed by fructose-bisphosphate aldolase, class I: fbaB (TC_0487).
6) D-Fructose 1,6-bisphosphate => D-Fructose 6-phosphate. Reaction R00762. No gene is listed for this step.
7) D-Fructose 6-phosphate + D-Glyceraldehyde 3-phosphate <=> D-Erythrose 4-phosphate + D-Xylulose 5-phosphate. Reaction R01067 (tkt), as in step 8 of module M00004.
8) D-Erythrose 4-phosphate + Glycerone phosphate => Sedoheptulose 1,7-bisphosphate. Sedoheptulose 1,7-bisphosphate <=> Glycerone phosphate + D-Erythrose 4-phosphate (R01829, EC 4.1.2.13). Catalysed by fructose-bisphosphate aldolase, class I: fbaB.
9) From the product of step 7: D-Erythrose 4-phosphate + D-Fructose 6-phosphate <=> Sedoheptulose 7-phosphate + D-Glyceraldehyde 3-phosphate. Reaction R08575 (tal), as in step 7 of module M00004.
10) From the product of step 8: Sedoheptulose 1,7-bisphosphate => Sedoheptulose 7-phosphate. Reaction R01845. No gene is listed for this step.
11) Sedoheptulose 7-phosphate + D-Glyceraldehyde 3-phosphate <=> D-Ribose 5-phosphate + D-Xylulose 5-phosphate. Reaction R01641 (tkt), as in step 6 of module M00004.
12) D-Ribose 5-phosphate <=> D-Ribulose 5-phosphate. Reaction R01056 (rpiA), as in step 5 of module M00004.
13) From the product of step 11: D-Xylulose 5-phosphate <=> D-Ribulose 5-phosphate. Reaction R01529 (rpe), as in step 4 of module M00004.
14) D-Ribulose 5-phosphate => D-Ribulose 1,5-bisphosphate. Reaction R01523. No gene is listed for this step.

[Further reactions]
- Acetyl-CoA => Malonyl-CoA. ATP + Acetyl-CoA + HCO3- <=> ADP + Orthophosphate + Malonyl-CoA (R00742, EC 6.4.1.2). Catalysed by acetyl-CoA carboxylase, biotin carboxylase subunit: accC (TC_0400); acetyl-CoA carboxylase carboxyl transferase subunit alpha: accA (TC_0536); acetyl-CoA carboxylase carboxyl transferase subunit beta: accD (TC_0566); acetyl-CoA carboxylase biotin carboxyl carrier protein: accB (TC_0399).
- D-Fructose 6-phosphate => D-Fructose 1,6-bisphosphate. ATP + D-Fructose 6-phosphate <=> ADP + D-Fructose 1,6-bisphosphate (R00756, EC 2.7.1.11). Catalysed by 6-phosphofructokinase 1: pfkA-1 (TC_0477).
- Glycine => L-Serine. 5,10-Methylenetetrahydrofolate + Glycine + H2O <=> Tetrahydrofolate + L-Serine (R00945, EC 2.1.2.1). Catalysed by glycine hydroxymethyltransferase: glyA (TC_0716).
- Glycine => Ammonia. Glycine + Tetrahydrofolate + NAD+ <=> 5,10-Methylenetetrahydrofolate + Ammonia + CO2 + NADH + H+ (R01221, EC 1.4.1.27). Catalysed by dihydrolipoyl dehydrogenase: TC_0846; glycine cleavage system H protein: gcvH (TC_0554).
- 10-Formyltetrahydrofolate => 5,10-Methenyltetrahydrofolate. 5,10-Methenyltetrahydrofolate + H2O <=> 10-Formyltetrahydrofolate + H+ (R01655, EC 3.5.4.9). Catalysed by methylenetetrahydrofolate dehydrogenase (NADP+) / methenyltetrahydrofolate cyclohydrolase: folD (TC_0350).
- 5,10-Methenyltetrahydrofolate => 5,10-Methylenetetrahydrofolate. 5,10-Methylenetetrahydrofolate + NADP+ <=> 5,10-Methenyltetrahydrofolate + NADPH (R01220, EC 1.5.1.5). Catalysed by methylenetetrahydrofolate dehydrogenase (NADP+) / methenyltetrahydrofolate cyclohydrolase: folD.
- Dihydrolipoylprotein => Lipoylprotein. Dihydrolipoylprotein + NAD+ <=> Lipoylprotein + NADH + H+ (R03815, EC 1.8.1.4). Catalysed by dihydrolipoyl dehydrogenase: TC_0846.
- Pyruvate => Acetyl-CoA. Pyruvate + CoA + NAD+ <=> Acetyl-CoA + CO2 + NADH + H+ (R00209, EC 1.2.1.104). Catalysed by pyruvate dehydrogenase E1 component subunit alpha: pdhA (TC_0516); pyruvate dehydrogenase E1 component subunit beta: pdhB (TC_0517); dihydrolipoyl dehydrogenase: TC_0846; pyruvate dehydrogenase E2 component (dihydrolipoyllysine-residue acetyltransferase): TC_0518.
- 2-Oxoglutarate => Succinyl-CoA. 2-Oxoglutarate + CoA + NAD+ <=> Succinyl-CoA + CO2 + NADH + H+ (R08549, EC 1.2.1.105). Catalysed by 2-oxoglutarate dehydrogenase E1 component: sucA; dihydrolipoyl dehydrogenase: TC_0846; 2-oxoglutarate dehydrogenase E2 component (dihydrolipoamide succinyltransferase): sucB, TC_0680.
- alpha-D-Glucose 6-phosphate <=> beta-D-Fructose 6-phosphate (R02740, EC 5.3.1.9). Catalysed by glucose-6-phosphate isomerase: pgi.

[Modules complete in this genome]
- Citrate cycle, second carbon oxidation, 2-oxoglutarate => oxaloacetate (M00011)
- Glycolysis, core module involving three-carbon compounds (M00002)
- Pentose phosphate pathway (Pentose phosphate cycle) (M00004)
- Pentose phosphate pathway, oxidative phase, glucose-6P => ribulose-5P (M00006)
- Pentose phosphate pathway, non-oxidative phase, fructose-6P => ribose-5P (M00007)
- Pyruvate oxidation, pyruvate => acetyl-CoA (M00307)
